Cardiolipin Biosynthesis CL(a-13:0/18:2(9Z,11Z)/i-14:0/a-25:0)[rac] (SMP0352637)

Organism: Homo sapiens
Category: Metabolite Pathway / Metabolic

Summary
Cardiolipin (CL) is an important component of the inner mitochondrial membrane where it constitutes about 20% of the total lipid composition. It is essential for the optimal function of numerous enzymes that are involved in mitochondrial energy metabolism (Wikipedia). Cardiolipin biosynthesis occurs mainly in the mitochondria, but there also exists an alternative synthesis route for CDP-diacylglycerol that takes place in the endoplasmic reticulum. This second route may supplement this pathway. All membrane-localized enzymes are coloured dark green in the image. First, dihydroxyacetone phosphate (or glycerone phosphate) from glycolysis is used by the cytosolic enzyme glycerol-3-phosphate dehydrogenase [NAD(+)] to synthesize sn-glycerol 3-phosphate. Second, the mitochondrial outer membrane enzyme glycerol-3-phosphate acyltransferase esterifies an acyl-group to the sn-1 position of sn-glycerol 3-phosphate to form 1-acyl-sn-glycerol 3-phosphate (lysophosphatidic acid or LPA). Third, the enzyme 1-acyl-sn-glycerol-3-phosphate acyltransferase converts LPA into phosphatidic acid (PA or 1,2-diacyl-sn-glycerol 3-phosphate) by esterifying an acyl-group to the sn-2 position of the glycerol backbone. PA is then transferred to the inner mitochondrial membrane to continue cardiolipin synthesis. Fourth, magnesium-dependent phosphatidate cytidylyltransferase catalyzes the conversion of PA into CDP-diacylglycerol. Fifth, CDP-diacylglycerol--glycerol-3-phosphate 3-phosphatidyltransferase synthesizes phosphatidylglycerophosphate (PGP). Sixth, phosphatidylglycerophosphatase and protein-tyrosine phosphatase dephosphorylates PGP to form phosphatidylglycerol (PG). Last, cardiolipin synthase catalyzes the synthesis of cardiolipin by transferring a phosphatidyl group from a second CDP-diacylglycerol to PG. It requires a divalent metal cation cofactor.

Proteins
Glycerol-3-phosphate dehydrogenase [NAD(+)], cytoplasmic (GPD1, P21695); 1-Acyl-sn-glycerol-3-phosphate acyltransferase epsilon (AGPAT5, Q9NUQ2); Phosphatidate cytidylyltransferase 2 (CDS2, O95674); CDP-diacylglycerol--glycerol-3-phosphate 3-phosphatidyltransferase, mitochondrial (PGS1, Q32NB8); Phosphatidylglycerophosphatase and protein-tyrosine phosphatase 1 (PTPMT1, Q8WUK0); Cardiolipin synthase (CRLS1, Q9UJA2); Glycerol-3-phosphate acyltransferase

Genes in the diagram
GPAM

Metabolites
(9Z,11Z)-Octadecadienoyl-CoA; Anteisotridecanoyl-CoA; CDP-DG(a-13:0/18:2(9Z,11Z)); CDP-DG(i-14:0/a-25:0); Coenzyme A; Cytidine monophosphate; Cytidine triphosphate; Dihydroxyacetone phosphate; Glycerol 3-phosphate; Hydrogen Ion; LysoPA(a-13:0/0:0); NAD; NADH; PA(a-13:0/18:2(9Z,11Z)); PG(16:0/16:0); PGP(a-13:0/18:2(9Z,11Z)); Phosphate; Pyrophosphate; Water

Reactions among these elements
1. Dihydroxyacetone phosphate + NADH => Glycerol 3-phosphate + NAD; catalyst: Glycerol-3-phosphate dehydrogenase [NAD(+)], cytoplasmic (GPD1)
2. Anteisotridecanoyl-CoA + Glycerol 3-phosphate => Coenzyme A + LysoPA(a-13:0/0:0); catalyst: Glycerol-3-phosphate acyltransferase (GPAM)
3. LysoPA(a-13:0/0:0) + (9Z,11Z)-Octadecadienoyl-CoA => PA(a-13:0/18:2(9Z,11Z)) + Coenzyme A; catalyst: 1-Acyl-sn-glycerol-3-phosphate acyltransferase epsilon (AGPAT5)
4. Cytidine triphosphate + PA(a-13:0/18:2(9Z,11Z)) => Pyrophosphate + CDP-DG(a-13:0/18:2(9Z,11Z)); catalyst: Phosphatidate cytidylyltransferase 2 (CDS2)
5. CDP-DG(a-13:0/18:2(9Z,11Z)) + Glycerol 3-phosphate => PGP(a-13:0/18:2(9Z,11Z)) + Cytidine monophosphate; catalyst: CDP-diacylglycerol--glycerol-3-phosphate 3-phosphatidyltransferase, mitochondrial (PGS1)

References
PMID 16678169, PMID 21173190, PMID 22409430, PMID 18238778, PMID 16460752, PMID 24549054, PMID 7772607, PMID 14702039, PMID 17974005